Glycine and Serine Metabolism in Agathobaculum desmolans ATCC 43058
Subsystem of EMBL GEMs Agathobaculum desmolans ATCC 43058, a genome-scale metabolic model of Agathobaculum desmolans ATCC 43058. It holds 9 reactions and 8 genes.
The model file names no subsystems; reactions are grouped by the subsystem or pathway that their identifiers have in BiGG, VMH, KEGG or MetaCyc, so a group may be only a fragment of its pathway.

reaction | equation | compartment | EC | gene rule | PMID
DSERDHr: D-serine dehydrogenase | Nicotinamide adenine dinucleotide phosphate + D-Serine <=> 2-Aminomalonate semialdehyde + H+ + Nicotinamide adenine dinucleotide phosphate - reduced | cytosol | - | WP_031472659.1 | -
LSERDHr: L-serine dehydrogenase | Nicotinamide adenine dinucleotide phosphate + L-Serine <=> 2-Aminomalonate semialdehyde + H+ + Nicotinamide adenine dinucleotide phosphate - reduced | cytosol | 1.1.1.276 | WP_031472659.1 | -
GLYCK2: Glycerate kinase | ATP + (R)-Glycerate => D-Glycerate 2-phosphate + ADP + H+ | cytosol | 2.7.1.31 | - | -
PGCD: Phosphoglycerate dehydrogenase | 3-Phospho-D-glycerate + Nicotinamide adenine dinucleotide => 3-Phosphohydroxypyruvate + H+ + Nicotinamide adenine dinucleotide - reduced | cytosol | 1.1.1.95 | WP_031473826.1 | -
PSERT: Phosphoserine transaminase | 3-Phosphohydroxypyruvate + L-Glutamate => 2-Oxoglutarate + O-Phospho-L-serine | cytosol | 2.6.1.52 | WP_031473828.1 | -
PSP_L: Phosphoserine phosphatase (L-serine) | H2O + O-Phospho-L-serine => Phosphate + L-Serine | cytosol | 3.1.3.3 | WP_031473977.1 | -
GHMT2r: Glycine hydroxymethyltransferase, reversible | L-Serine + 5,6,7,8-Tetrahydrofolate <=> Glycine + H2O + 5,10-Methylenetetrahydrofolate | cytosol | 2.1.2.1 | WP_031473939.1 | -
SERD_L: L-serine deaminase | L-Serine => Ammonium + Pyruvate | cytosol | 4.3.1.19 | WP_031472990.1 or WP_031476732.1 | -
THRD: L-threonine dehydrogenase | Nicotinamide adenine dinucleotide + L-Threonine => L-2-Amino-3-oxobutanoate + H+ + Nicotinamide adenine dinucleotide - reduced | cytosol | 1.1.1.103 | WP_051643245.1 | -

Genes: WP_031472659.1, WP_031473939.1, WP_031473826.1, WP_031473828.1, WP_031473977.1, WP_031472990.1, WP_031476732.1, WP_051643245.1